Mycobacterium_fortuitum_subsp_fortuitum_DSM_46621 (opencobra/cobratoolbox): Aminosugar metabolism
Organism: Mycolicibacterium fortuitum
10 reactions and 13 genes.

- N,N-diacetylchitobiose + H2O <-> 2 N-acetyl-D-glucosamine in the cytosol. Hexosaminidase (EC 3.2.1.52), encoded by g.25575.CDS.5366.
- N-acetyl-D-mannosamine 6-phosphate(2-) <-> N-acetyl-D-glucosamine 6-phosphate(2-) in the cytosol. N-acetylmannosamine 6-phosphate epimerase (EC 5.1.3.9), encoded by g.25575.CDS.6052 or g.25575.CDS.4875.
- N-acetyl-D-glucosamine 6-phosphate(2-) + H2O -> acetate + D-Glucosamine 6-phosphate in the cytosol. N-Acetylglucosamine-6-Phosphate Deacetylase (EC 3.5.1.25), encoded by g.25575.CDS.1050.
- D-Glucosamine 6-phosphate + H2O -> D-Fructose 6-phosphate + Ammonium in the cytosol. Glucosamine-6-Phosphate Deaminase (EC 3.5.99.6), encoded by g.25575.CDS.1024.
- D-Fructose 6-phosphate + L-glutamine -> D-Glucosamine 6-phosphate + L-glutamate(1-) in the cytosol. Glutamine-Fructose-6-Phosphate Transaminase (EC 2.6.1.16), encoded by 1214102.3.peg.955.
- N-Acetyl-D-glucosamine 1-phosphate + H+ + UTP -> Diphosphate + UDP-N-acetyl-alpha-D-glucosamine(2-) in the cytosol. UDP-N-Acetylglucosamine Diphosphorylase (EC 2.7.7.23), encoded by 1214102.3.peg.3139.
- UDP-N-acetyl-alpha-D-glucosamine(2-) <-> UDP-N-acetyl-D-galactosamine(2-) in the cytosol. UDP-N-Acetylglucosamine 4-Epimerase (EC 5.1.3.2, 5.1.3.7), encoded by g.25575.CDS.1443 or g.25575.CDS.5813 or g.25575.CDS.4473 or g.25575.CDS.1706.
- (R)-3-Hydroxytetradecanoyl-[acyl-carrier protein] + UDP-N-acetyl-alpha-D-glucosamine(2-) <-> acyl carrier protein + UDP-3-O-(3-hydroxytetradecanoyl)-N-acetylglucosamine in the cytosol. UDP-N-acetylglucosamine acyltransferase (EC 2.3.1.129), encoded by unknown gene.
- Phosphoenolpyruvate + UDP-N-acetyl-alpha-D-glucosamine(2-) <-> phosphate + UDP-N-acetyl-3-O-(1-carboxyvinyl)-D-glucosamine in the cytosol. UDP-N-acetylglucosamine 1-carboxyvinyltransferase (EC 2.5.1.7), encoded by g.25575.CDS.5906.
- UDP-D-galactose(2-) -> UDP-D-galacto-1,4-furanose in the cytosol. UDPgalactopyranose mutase (EC 5.4.99.9), encoded by g.25575.CDS.2854.